Amino Acid Metabolism in an organism or community that the file does not name
Subsystem of SRR9206208.asm1 (Gibbons-Lab/2021_microbiome_course_data), a genome-scale metabolic model of an organism or community that the file does not name. It holds 31 reactions and 21 genes.
The model file names no subsystems; reactions are grouped by the subsystem or pathway that their identifiers have in BiGG, VMH, KEGG or MetaCyc, so a group may be only a fragment of its pathway.

reaction | equation | compartment | EC | gene rule | PMID
2-Acetolactate methylmutase | (S)-2-Acetolactate => 2-Oxo-3-hydroxyisovalerate | cytosol | - | k141_48_99 | -
(R)-2,3-Dihydroxy-3-methylbutanoate:NADP+ oxidoreductase | (R)-2,3-Dihydroxy-3-methylbutanoate + NADP+ <=> 2-Oxo-3-hydroxyisovalerate + H+ + NADPH | cytosol | - | k141_48_99 | -
2 methylbutanal dehydrogenase acid forming | 2 methylbutyraldehyde + H2O + NAD+ <=> 2 methyl butanoic acid + 2 H+ + NADH | cytosol | - | - | -
2 methylbutanoic acid transport H symport | 2 methyl butanoic acid [cytosol] + H+ [cytosol] <=> 2 methyl butanoic acid [extracellular space] + H+ [extracellular space] | several | - | - | -
Acetolactate synthase | (S)-2-Acetolactate + Thiamine diphosphate <=> Hydroxy ethyl Thiamin diphosphate + Pyruvate | cytosol | 2.2.1.6 | k141_48_102 | -
O3-Acetyl-L-serine acetate-lyase (adding hydrogen sulfide) | O-Acetyl-L-serine + Reduced thioredoxin + Thiosulfate => Acetate + L-Cysteine + Sulfite + Oxidized thioredoxin + H+ | cytosol | - | k141_19_136 | -
Aspartate transaminase | 2-Oxoglutarate + L-Cysteine => L-Glutamate + Mercaptopyruvate | cytosol | - | k141_58_7 | -
L-alanine dehydrogenase | L-Alanine + H2O + NAD+ => H+ + NADH + Ammonium + Pyruvate | cytosol | 1.4.1.1 | k141_90_122 | -
Aspartate-semialdehyde dehydrogenase | 4-Phospho-L-aspartate + NADPH + H+ <=> L-Aspartate 4-semialdehyde + NADP+ + Phosphate | cytosol | - | k141_102_186 | -
Carboxyspermidine dehydrogenase | L-Aspartate 4-semialdehyde + H+ + NADPH + Putrescine => Carboxyspermidine + H2O + NADP+ | cytosol | 1.5.1.43 | k141_51_242 | -
Carboxynorspermidine decarboxylase | Carboxyspermidine + H+ => CO2 + Spermidine | cytosol | 4.1.1.96 | k141_30_84 | -
Carbamoyl-phosphate synthase (glutamine-hydrolysing) | 2 ATP + L-Glutamine + H2O + Bicarbonate => 2 ADP + Carbamoyl phosphate + L-Glutamate + 2 H+ + Phosphate | cytosol | - | k141_36_353 and k141_36_354 | -
3-deoxy-D-arabino-heptulosonate 7-phosphate synthetase | D-Erythrose 4-phosphate + H2O + Phosphoenolpyruvate => 2-Dehydro-3-deoxy-D-arabino-heptonate 7-phosphate + Phosphate | cytosol | - | k141_48_307 | -
Homocitrate synthase | Acetyl-CoA + 2-Oxoglutarate + H2O + 2 H+ => CoA + 2 Hydroxybutane 1 2 4 tricarboxylate C7H7O7 | cytosol | - | k141_52_86 or k141_52_89 | -
3-isopropylmalate dehydrogenase | 3-Carboxy-2-hydroxy-4-methylpentanoate + NAD+ => (2S)-2-isopropyl-3-oxosuccinate + H+ + NADH | cytosol | - | k141_52_85 | -
(2S)-2-isopropyl-3-oxosuccinate decarboxylation (spontaneous) | (2S)-2-isopropyl-3-oxosuccinate + H+ => 4-Methyl-2-oxopentanoate + CO2 | cytosol | - | - | -
L-Aspartate 2-oxoglutarate aminotransferase | L-Arogenate + Oxaloacetate <=> L-Aspartate + Prephenate + H+ | cytosol | - | k141_36_344 | -
Argininosuccinate synthase, reversible | L-Aspartate + ATP + L-Citrulline => AMP + N(omega)-(L-Arginino)succinate + Diphosphate + H+ | cytosol | - | k141_102_65 | -
LL-diaminopimelate aminotransferase | LL-2,6-Diaminoheptanedioate + 2-Oxoglutarate => L-Glutamate + H2O + H+ + 2,3,4,5-Tetrahydrodipicolinate | cytosol | 2.6.1.83 | k141_36_344 | -
L-Histidinol NAD oxidoreductase | L-Histidinol + NAD+ => H+ + L-Histidinal + NADH | cytosol | - | k141_46_113 | -
L-Histidinal NAD oxidoreductase | H2O + L-Histidinal + NAD+ => 2 H+ + L-Histidine + NADH | cytosol | - | k141_46_113 | -
Phosphoribosyl-ATP pyrophosphatase | H2O + 1-(5-Phosphoribosyl)-ATP => Diphosphate + 1-(5-Phosphoribosyl)-AMP + H+ | cytosol | - | k141_88_111 | -
2 oxobutanoyl coa phosphotransacetylation | 2-Methylbutanoyl-CoA + Phosphate => 2 methylbutanoyl p + CoA | cytosol | - | k141_102_134 | -
2 methylbutanoyl p acyl kinase | 2 methylbutanoyl p + ADP => 2 methyl butanoic acid + ATP | cytosol | - | k141_102_133 | -
Isovaleryl coa phosphotransacetylation | Isovaleryl-CoA + Phosphate => CoA + Isovaleryl phosphate | cytosol | - | k141_102_134 | -
Isovaleryl p acyl kinase | ADP + Isovaleryl phosphate => 3 methylbutanoic acid + ATP | cytosol | - | k141_102_133 | -
Isobutyryl phosphotransacetylase | Isobutyryl-CoA + Phosphate => CoA + Isobutyryl phosphate | cytosol | - | k141_102_134 | -
Isobutyryl p acyl kinase | ADP + Isobutyryl phosphate => 2 methylpropanoic acid + ATP | cytosol | - | k141_102_133 | -
2 methylpropanoic acid transport H symport | 2 methylpropanoic acid [cytosol] + H+ [cytosol] <=> 2 methylpropanoic acid [extracellular space] + H+ [extracellular space] | several | - | - | -
Shikimate kinase | ATP + Shikimate => ADP + Shikimate 5-phosphate + H+ | cytosol | - | k141_20_141 | -
Phosphoserine:homoserine phosphotransferase | L-Homoserine + O-Phospho-L-serine => O-Phospho-L-homoserine + L-Serine | cytosol | - | - | -

Genes: k141_48_99, k141_102_133, k141_48_102, k141_19_136, k141_90_122, k141_102_65, k141_102_186, k141_58_7, k141_36_353, k141_36_354, k141_30_84, k141_51_242, k141_48_307, k141_52_86, k141_52_89, k141_52_85, k141_36_344, k141_46_113, k141_88_111, k141_102_134, k141_20_141